Lysine degradation - Stutzerimonas stutzeri ATCC 17588 = LMG 11199
KEGG pathway psz00310
Organism: Stutzerimonas stutzeri ATCC 17588 = LMG 11199 (Prokaryotes > Bacteria > other Gammaproteobacteria > Stutzerimonas)
The steps and any description are KEGG's general ones. This genome's genes are matched to them by orthology.
Class: Metabolism > Amino acid metabolism

Lysine degradation, bacteria, L-lysine => glutarate => succinate/acetyl-CoA (module M00957, partly present)
(1) L-Lysine => 5-Aminopentanamide. Reaction R00449. No gene is listed for this step.
(2) 5-Aminopentanamide => 5-Aminopentanoate. Reaction R02273. No gene is listed for this step.
(3) 5-Aminopentanoate <=> 5-Oxopentanoate. 5-Aminopentanoate + 2-Oxoglutarate <=> 5-Oxopentanoate + L-Glutamate (R02274, EC 2.6.1.48). Catalysed by 5-aminovalerate/4-aminobutyrate aminotransferase: gabT (PSTAB_0636).
(4) 5-Oxopentanoate <=> Glutarate. 5-Oxopentanoate + NAD+ + H2O <=> Glutarate + NADH + H+ (R02401, EC 1.2.1.20). Catalysed by succinate-semialdehyde dehydrogenase / glutarate-semialdehyde dehydrogenase: gabD (PSTAB_0635), gabD (PSTAB_0149).
(5) Glutarate + 2-Oxoglutarate => (S)-2-Hydroxyglutarate + Succinate. Reaction R12216. No gene is listed for this step.
(6) (S)-2-Hydroxyglutarate => 2-Oxoglutarate. Reaction R12217. No gene is listed for this step.
(7) From the product of step 4: Glutarate => Glutaryl-CoA. Glutarate + Succinyl-CoA <=> Glutaryl-CoA + Succinate (R13035, EC 2.8.3.-). Catalysed by glutaryl-CoA transferase: PSTAB_0474.
(8) Glutaryl-CoA => Crotonoyl-CoA. Glutaryl-CoA + Electron-transferring flavoprotein <=> Crotonoyl-CoA + Reduced electron-transferring flavoprotein + CO2 (R02488, EC 1.3.8.6). Catalysed by glutaryl-CoA dehydrogenase: gcdH (PSTAB_0473).
(9) Crotonoyl-CoA => (S)-3-Hydroxybutanoyl-CoA. (S)-3-Hydroxybutanoyl-CoA <=> Crotonoyl-CoA + H2O (R03026, EC 4.2.1.17). Catalysed by enoyl-CoA hydratase: PSTAB_1820; 3-hydroxyacyl-CoA dehydrogenase / enoyl-CoA hydratase / 3-hydroxybutyryl-CoA epimerase / enoyl-CoA isomerase: faoA (PSTAB_1620).
(10) (S)-3-Hydroxybutanoyl-CoA <=> Acetoacetyl-CoA. (S)-3-Hydroxybutanoyl-CoA + NAD+ <=> Acetoacetyl-CoA + NADH + H+ (R01975, EC 1.1.1.35). Catalysed by 3-hydroxyacyl-CoA dehydrogenase / enoyl-CoA hydratase / 3-hydroxybutyryl-CoA epimerase / enoyl-CoA isomerase: faoA.
(11) Acetoacetyl-CoA => Acetyl-CoA. 2 Acetyl-CoA <=> CoA + Acetoacetyl-CoA (R00238, EC 2.3.1.9). Catalysed by acetyl-CoA C-acetyltransferase: PSTAB_1811, PSTAB_3259.

Further reactions
* [Dihydrolipoyllysine-residue succinyltransferase] S-glutaryldihydrolipoyllysine => Glutaryl-CoA. Glutaryl-CoA + Enzyme N6-(dihydrolipoyl)lysine <=> CoA + [Dihydrolipoyllysine-residue succinyltransferase] S-glutaryldihydrolipoyllysine (R02571, EC 2.3.1.61). Catalysed by 2-oxoglutarate dehydrogenase E2 component (dihydrolipoamide succinyltransferase): kgdB (PSTAB_1773).
* Enzyme N6-(dihydrolipoyl)lysine => Enzyme N6-(lipoyl)lysine. Enzyme N6-(dihydrolipoyl)lysine + NAD+ <=> Enzyme N6-(lipoyl)lysine + NADH + H+ (R07618, EC 1.8.1.4). Catalysed by dihydrolipoyl dehydrogenase: lpdG (PSTAB_1774).

Other genes on the map
* PSTAB_3643: aldehyde dehydrogenase family protein [K00138; EC 1.2.1.-]
